Pathway: Bacterial chemotaxis - Stenotrophomonas sp. WZN-1
KEGG pathway sten02030
Organism: Stenotrophomonas sp. WZN-1 (Prokaryotes > Bacteria > other Gammaproteobacteria > Stenotrophomonas)
Projected from a reference pathway through KEGG orthologs, so not all of it need apply to this organism.
Class: Cellular Processes > Cell motility

Interactions and regulation (reference wiring, genes placed by orthology)
Key: -> activation, -| inhibition, => induced expression, =| repressed expression, --- binding, -+- dissociation, ..> indirect effect, -/- lost interaction, ... state change.
CCR98_09915 [cheA]/CCR98_09950 [cheA] -> CCR98_09920 [cheY]/CCR98_09960 [cheY]; CCR98_09360 [cheB]/CCR98_09870 [cheB]; CCR98_10180 [cheV] (phosphorylation)
CCR98_09360 [cheB]/CCR98_09870 [cheB] -> CCR98_06240 [mcp] group (CCR98_06240 [mcp], CCR98_09885 [mcp], CCR98_09890 [mcp], CCR98_09910 [mcp], CCR98_10235 [mcp], CCR98_12770 [mcp], CCR98_15645 [mcp], CCR98_18355 [mcp], CCR98_18710 [mcp], CCR98_20205 [mcp], CCR98_20685 [mcp]) (demethylation, inhibition)
CCR98_06240 [mcp] group -> the complex of CCR98_09900 [cheW]/CCR98_09930 [cheW] + CCR98_09915 [cheA]/CCR98_09950 [cheA]
CCR98_09920 [cheY]/CCR98_09960 [cheY] ..> the complex of fliN + CCR98_10020 [fliM] + fliG
the complex of fliN + CCR98_10020 [fliM] + fliG ..> the complex of motA/motC + CCR98_02525 [motB]/CCR98_09940 [motB]
CCR98_09875 [cheD] -> CCR98_06240 [mcp] group
CCR98_09355 [cheR]/CCR98_09880 [cheR] -> CCR98_06240 [mcp] group (methylation, inhibition)
CCR98_09955 [cheZ] -| CCR98_09920 [cheY]/CCR98_09960 [cheY] (dephosphorylation)
fliN -| CCR98_09920 [cheY]/CCR98_09960 [cheY] (dephosphorylation)

Genes
CCR98_06240: methyl-accepting chemotaxis protein [K03406]
CCR98_09885: chemotaxis protein [K03406]
CCR98_09890: methyl-accepting chemotaxis protein [K03406]
CCR98_09910: methyl-accepting chemotaxis protein [K03406]
CCR98_10235: chemotaxis protein [K03406]
CCR98_12770: hypothetical protein [K03406]
CCR98_15645: methyl-accepting chemotaxis protein [K03406]
CCR98_18355: chemotaxis protein [K03406]
CCR98_18710: methyl-accepting chemotaxis protein [K03406]
CCR98_20205: methyl-accepting chemotaxis protein [K03406]
CCR98_20685: chemotaxis protein [K03406]
CCR98_09915: chemotaxis protein CheA [K03407; EC 2.7.13.3]
CCR98_09950: chemotaxis protein CheA [K03407; EC 2.7.13.3]
CCR98_09900: chemotaxis protein CheW [K03408]
CCR98_09930: chemotaxis protein CheW [K03408]
CCR98_09920: response regulator [K03413]
CCR98_09960: response regulator [K03413]
CCR98_09955: chemotaxis protein [K03414]
CCR98_09360: chemotaxis protein CheB [K03412; EC 3.1.1.61, 3.5.1.44]
CCR98_09870: chemotaxis response regulator protein-glutamate methylesterase [K03412; EC 3.1.1.61, 3.5.1.44]
CCR98_10180: chemotaxis protein CheV [K03415]
CCR98_09875: chemotaxis protein CheD [K03411; EC 3.5.1.44]
CCR98_09355: chemotaxis protein CheR [K00575; EC 2.1.1.80]
CCR98_09880: chemotaxis protein CheR [K00575; EC 2.1.1.80]
fliG (CCR98_10050): flagellar motor switch protein FliG [K02410]
CCR98_10020: flagellar motor switch protein FliM [K02416]
fliN (CCR98_10015): flagellar motor switch protein FliN [K02417]
motA (CCR98_02530): flagellar motor stator protein MotA [K02556]
motC (CCR98_09945): flagellar motor protein [K02556]
CCR98_02525: flagellar motor protein MotB [K02557]
CCR98_09940: flagellar motor protein MotD [K02557]
